Model Exported from COBRA Toolbox (emilpaulitz/PCM): MetaCyc:flavin biosynthesis I (bacteria and plants)
Organism: an organism or community that the file does not name
7 reactions and 4 genes.

1. riboflavin synthase; 2.5.1.9 (R00066)
   2 6,7-Dimethyl-8-(D-ribityl)lumazine → Riboflavin + 5-Amino-6-(1-D-ribitylamino)uracil  (chloroplast)
   Genes: ATBur_0_2G20390

2. 5-amino-6-(5-phospho-D-ribitylamino)uracil phosphohydrolase (reversible) (R07280_REV), EC 3.1.3.104
   Orthophosphate + 2 H+, proton + 5-Amino-6-(1-D-ribitylamino)uracil → H2O, water + 5-Amino-6-(5'-phospho-D-ribitylamino)uracil  (chloroplast)
   Genes: ATBur_0_4G18770

3. GTP 7,8-8,9-dihydrolase (diphosphate-forming) (R00425), EC 3.5.4.25
   4 H2O, water + Guanosine triphosphate → 2 Orthophosphate + Formate + H+, proton + 2,5-Diamino-6-(5-phospho-D-ribosylamino)pyrimidin-4(3H)-one  (chloroplast)
   Genes: ATBur_0_5G62930

4. GTP 7,8-8,9-dihydrolase (diphosphate-forming) (reversible) (R00425_REV), EC 3.5.4.25
   2 Orthophosphate + Formate + H+, proton + 2,5-Diamino-6-(5-phospho-D-ribosylamino)pyrimidin-4(3H)-one → 4 H2O, water + Guanosine triphosphate  (chloroplast)
   Genes: ATBur_0_5G62930

5. diaminohydroxyphosphoribosylaminopyrimidine deaminase; 3.5.4.26 (R03459)
   H2O, water + H+, proton + 2,5-Diamino-6-(5-phospho-D-ribosylamino)pyrimidin-4(3H)-one → 5-Amino-6-(5'-phosphoribosylamino)uracil + Ammonia  (chloroplast)
   Genes: ATBur_0_4G28030

6. aminodioxyphosphoribosylaminopyrimidine reductase; 1.1.1.193 (R03458)
   Nicotinamide adenine dinucleotide phosphate - reduced + H+, proton + 5-Amino-6-(5'-phosphoribosylamino)uracil → Nicotinamide adenine dinucleotide phosphate + 5-Amino-6-(5'-phospho-D-ribitylamino)uracil  (chloroplast)
   Genes: ATBur_0_4G28030

7. 5-amino-6-(5-phospho-D-ribitylamino)uracil phosphohydrolase (R07280), EC 3.1.3.104
   H2O, water + 5-Amino-6-(5'-phospho-D-ribitylamino)uracil → Orthophosphate + 2 H+, proton + 5-Amino-6-(1-D-ribitylamino)uracil  (chloroplast)
   Genes: ATBur_0_4G18770

Genes: ATBur_0_2G20390, ATBur_0_5G62930, ATBur_0_4G28030, ATBur_0_4G18770